Fatty acid oxidation in Salmonella enterica subsp enterica serovar Agona str 52 F 08
Subsystem of AGORA2 Salmonella enterica subsp enterica serovar Agona str 52 F 08, a genome-scale metabolic model of Salmonella enterica subsp enterica serovar Agona str 52 F 08, version 2.01. It holds 21 reactions and 19 genes.

1. acetyl-CoA C-acyltransferase (butanoyl-CoA) (r) (ACACT2r), EC 2.3.1.16
   Acetyl-CoA + Butanoyl-CoA ⇌ 3-Oxohexanoyl-CoA + CoA  (cytosol)
   Genes: (SA52_RS07500 or WP_000438781.1 or WP_001248128.1 or SA52_RS23865) or (SA52_RS07500 or WP_000665980.1 or SA52_RS23865 or SA52_RS10690)

2. acetyl-CoA C-acyltransferase (hexanoyl-CoA) (r) (ACACT3r), EC 2.3.1.16
   Acetyl-CoA + Hexanoyl-CoA (n-C6:0CoA) ⇌ 3-Oxooctanoyl-CoA + CoA  (cytosol)
   Genes: SA52_RS07500 or SA52_RS23865 or WP_000438781.1 or WP_001248128.1

3. acetyl-CoA C-acyltransferase (octanoyl-CoA) (r) (ACACT4r), EC 2.3.1.16
   Acetyl-CoA + Octanoyl-CoA (n-C8:0CoA) ⇌ 3-Oxodecanoyl-CoA + CoA  (cytosol)
   Genes: SA52_RS07500 or WP_001248128.1 or WP_000438781.1 or SA52_RS23865

4. acetyl-CoA C-acyltransferase (decanoyl-CoA) (r) (ACACT5r), EC 2.3.1.16
   Acetyl-CoA + Decanoyl-CoA (n-C10:0CoA) ⇌ 3-Oxododecanoyl-CoA + CoA  (cytosol)
   Genes: SA52_RS07500 or WP_001248128.1 or WP_000438781.1 or SA52_RS23865

5. acetyl-CoA C-acyltransferase (dodecanoyl-CoA) (r) (ACACT6r), EC 2.3.1.16
   Acetyl-CoA + Dodecanoyl-CoA (n-C12:0CoA) ⇌ 3-Oxotetradecanoyl-CoA + CoA  (cytosol)
   Genes: SA52_RS23865 or WP_000438781.1 or WP_001248128.1 or SA52_RS07500

6. acetyl-CoA C-acyltransferase (tetradecanoyl-CoA) (r) (ACACT7r), EC 2.3.1.16
   Acetyl-CoA + Tetradecanoyl-CoA (n-C14:0CoA) ⇌ 3-oxopalmitoyl-CoA(4-) + CoA  (cytosol)
   Genes: SA52_RS07500 or WP_000438781.1 or SA52_RS23865 or WP_001248128.1

7. O-Acylcarnitine acylhydrolase (ACAH)
   H2O + O-Acylcarnitine ⇌ R total + L-Carnitine + H+  (cytosol)
   Genes: SA52_RS25345 or WP_000815468.1

8. crotonobetainyl-CoA: carnitine CoA transferase (CRNCBCT), EC 2.8.3.21
   L-Carnitine + crotonobetainyl-CoA ⇌ L-Carnitinyl-CoA + crotonobetaine  (cytosol)
   Genes: SA52_RS11635

9. Butyrobetainyl-CoA conversion to crotonobetainyl-CoA (BBTCOAOX)
   gamma-butyrobetainyl-CoA + NAD+ ⇌ crotonobetainyl-CoA + H+ + NADH  (cytosol)

10. Acylcoa Hydrolase, Cis, Cis-11, 14-Eicosadienoyl Coenzyme A (CE4843HYDc)
   cis,cis-11,14-eicosadienoyl-CoA + H2O → CoA + Cis,Cis-11,14-Eicosadienoic Acid + H+  (cytosol)
   Genes: WP_000425488.1 or SA52_RS22405

11. (13Z,16Z)-Docosadi-13,16-enoyl-CoA hydrolase (DCOAH)
   (13Z,16Z)-Docosadi-13,16-enoyl-CoA + H2O ⇌ CoA + 13,16-Docosadienoic acid + 2 H+  (cytosol)
   Genes: WP_000425488.1 or SA52_RS22405

12. fatty-acyl-ACP hydrolase (FA80ACPHi), EC 3.1.2.21
   H2O + Octanoyl-ACP (n-C8:0ACP) → acyl carrier protein + H+ + octanoate (n-C8:0)  (cytosol)
   Genes: SA52_RS22405 or WP_000425488.1

13. Acetyl Coenzyme A Acp Transacylase (ACOATA), EC 2.3.1.38
   acyl carrier protein + Acetyl-CoA ⇌ Acetyl-ACP + CoA  (cytosol)
   Genes: SA52_RS20885 and SA52_RS20905

14. fatty-acyl-ACP hydrolase (FAACPH)
   Decanoyl-ACP (n-C10:0ACP) + H2O ⇌ acyl carrier protein + caprate + H+  (cytosol)
   Genes: SA52_RS22405 or WP_000425488.1

15. Malonyl Coenzyme A-Acp Transacylase (MCOATA), EC 2.3.1.85
   acyl carrier protein + Malonyl-CoA ⇌ CoA + Malonyl-[acyl-carrier protein]  (cytosol)
   Genes: SA52_RS20900

16. (3S)-3-Hydroxyacyl-CoA:NAD+ oxidoreductase (HACLCOAOR)
   (S)-3-Hydroxyacyl-CoA + NAD+ ⇌ 3-Oxoacyl-CoA + H+ + NADH  (cytosol)
   Genes: SA52_RS23860 or SA52_RS07495

17. Palmitoyl Coenzyme A Hydrolase (HMR_0366), EC 3.1.2.2
   clupanodonyl CoA + H2O → clupanodonic acid + CoA + H+  (cytosol)
   Genes: WP_000425488.1 or SA52_RS22405

18. Palmitoyl Coenzyme A Hydrolase (HMR_0382), EC 3.1.2.2
   11Z,14Z,17Z-Eicosatrienoyl Coenzyme A + H2O → 11,14,17-Eicosatrienoic acid + CoA + H+  (cytosol)
   Genes: WP_000425488.1 or SA52_RS22405

19. Palmitoyl Coenzyme A Hydrolase (HMR_0414), EC 3.1.2.2
   adrenyl coenzyme A + H2O → adrenic acid + CoA + H+  (cytosol)
   Genes: SA52_RS22405 or WP_000425488.1

20. Palmitoyl-CoA:retinol O-acyltransferase (PCOAAT)
   O2 + Palmitoyl-CoA (n-C16:0CoA) + All-trans-Retinol → Retinyl Palmitate + CoA + H2O  (cytosol)
   Genes: WP_000086692.1 or SA52_RS07255

21. (5-Glutamyl)-Peptide:Amino-Acid 5-Glutamyltransferase Arachidonic Acid Metabolism (r0641), EC 3.4.19.14
   H2O + leukotriene C4(2-) ⇌ L-glutamate + Leukotriene D4  (cytosol)
   Genes: WP_001113057.1